Pathway: Fatty acid metabolism - Janthinobacterium svalbardensis
KEGG pathway jsv01212
Organism: Janthinobacterium svalbardensis (Prokaryotes > Bacteria > Betaproteobacteria > Janthinobacterium)
Genes are placed on KEGG's reference pathway by orthology. The organism may not use every step.
Class: Pathway map

Fatty acid biosynthesis, elongation (module M00083, complete in this genome):
(1) Acetyl-[acyl-carrier protein] + Malonyl-[acyl-carrier protein] => Acetoacetyl-[acp]. Acetyl-[acyl-carrier protein] + Malonyl-[acyl-carrier protein] <=> Acetoacetyl-[acp] + CO2 + Acyl-carrier protein (R04355, EC 2.3.1.179). Catalysed by 3-oxoacyl-[acyl-carrier-protein] synthase II: fabF (CNX70_20100).
(2) Acetoacetyl-[acp] => (3R)-3-Hydroxybutanoyl-[acyl-carrier protein]. (3R)-3-Hydroxybutanoyl-[acyl-carrier protein] + NADP+ <=> Acetoacetyl-[acp] + NADPH + H+ (R04533, EC 1.1.1.100). Catalysed by 3-oxoacyl-[acyl-carrier protein] reductase: CNX70_17090, fabG (CNX70_20110).
(3) (3R)-3-Hydroxybutanoyl-[acyl-carrier protein] => But-2-enoyl-[acyl-carrier protein]. (3R)-3-Hydroxybutanoyl-[acyl-carrier protein] <=> But-2-enoyl-[acyl-carrier protein] + H2O (R04428, EC 4.2.1.59). Catalysed by 3-hydroxyacyl-[acyl-carrier-protein] dehydratase: fabZ (CNX70_13600).
(4) But-2-enoyl-[acyl-carrier protein] => Butyryl-[acp]. Butyryl-[acp] + NAD+ <=> But-2-enoyl-[acyl-carrier protein] + NADH + H+ (R04429, EC 1.3.1.9). Catalysed by enoyl-[acyl-carrier protein] reductase I: CNX70_20190, CNX70_25810. Alternatively: Butyryl-[acp] + NADP+ <=> But-2-enoyl-[acyl-carrier protein] + NADPH + H+ (R04430, EC 1.3.1.10). Catalysed by enoyl-[acyl-carrier protein] reductase I: CNX70_20190, CNX70_25810.
(5) Butyryl-[acp] + Malonyl-[acyl-carrier protein] => 3-Oxohexanoyl-[acp]. Butyryl-[acp] + Malonyl-[acyl-carrier protein] <=> 3-Oxohexanoyl-[acp] + CO2 + Acyl-carrier protein (R04952, EC 2.3.1.179). Catalysed by 3-oxoacyl-[acyl-carrier-protein] synthase II: fabF.
(6) 3-Oxohexanoyl-[acp] => (3R)-3-Hydroxyhexanoyl-[acyl-carrier protein]. (3R)-3-Hydroxyhexanoyl-[acyl-carrier protein] + NADP+ <=> 3-Oxohexanoyl-[acp] + NADPH + H+ (R04953, EC 1.1.1.100). Catalysed by 3-oxoacyl-[acyl-carrier protein] reductase: CNX70_17090, fabG.
(7) (3R)-3-Hydroxyhexanoyl-[acyl-carrier protein] => trans-Hex-2-enoyl-[acp]. (3R)-3-Hydroxyhexanoyl-[acyl-carrier protein] <=> trans-Hex-2-enoyl-[acp] + H2O (R04954, EC 4.2.1.59). Catalysed by 3-hydroxyacyl-[acyl-carrier-protein] dehydratase: fabZ.
(8) trans-Hex-2-enoyl-[acp] => Hexanoyl-[acp]. Hexanoyl-[acp] + NAD+ <=> trans-Hex-2-enoyl-[acp] + NADH + H+ (R04955, EC 1.3.1.9). Catalysed by enoyl-[acyl-carrier protein] reductase I: CNX70_20190, CNX70_25810. Alternatively: Hexanoyl-[acp] + NADP+ <=> trans-Hex-2-enoyl-[acp] + NADPH + H+ (R04956, EC 1.3.1.10). Catalysed by enoyl-[acyl-carrier protein] reductase I: CNX70_20190, CNX70_25810.
(9) Hexanoyl-[acp] + Malonyl-[acyl-carrier protein] => 3-Oxooctanoyl-[acp]. Hexanoyl-[acp] + Malonyl-[acyl-carrier protein] <=> 3-Oxooctanoyl-[acp] + CO2 + Acyl-carrier protein (R04957, EC 2.3.1.179). Catalysed by 3-oxoacyl-[acyl-carrier-protein] synthase II: fabF.
(10) 3-Oxooctanoyl-[acp] => (3R)-3-Hydroxyoctanoyl-[acyl-carrier protein]. (3R)-3-Hydroxyoctanoyl-[acyl-carrier protein] + NADP+ <=> 3-Oxooctanoyl-[acp] + NADPH + H+ (R04536, EC 1.1.1.100). Catalysed by 3-oxoacyl-[acyl-carrier protein] reductase: CNX70_17090, fabG.
(11) (3R)-3-Hydroxyoctanoyl-[acyl-carrier protein] => trans-Oct-2-enoyl-[acp]. (3R)-3-Hydroxyoctanoyl-[acyl-carrier protein] <=> trans-Oct-2-enoyl-[acp] + H2O (R04537, EC 4.2.1.59). Catalysed by 3-hydroxyacyl-[acyl-carrier-protein] dehydratase: fabZ.
(12) trans-Oct-2-enoyl-[acp] => Octanoyl-[acp]. Octanoyl-[acp] + NAD+ <=> trans-Oct-2-enoyl-[acp] + NADH + H+ (R04958, EC 1.3.1.9). Catalysed by enoyl-[acyl-carrier protein] reductase I: CNX70_20190, CNX70_25810. Alternatively: Octanoyl-[acp] + NADP+ <=> trans-Oct-2-enoyl-[acp] + NADPH + H+ (R04959, EC 1.3.1.10). Catalysed by enoyl-[acyl-carrier protein] reductase I: CNX70_20190, CNX70_25810.
(13) Octanoyl-[acp] + Malonyl-[acyl-carrier protein] => 3-Oxodecanoyl-[acp]. Octanoyl-[acp] + Malonyl-[acyl-carrier protein] <=> 3-Oxodecanoyl-[acp] + CO2 + Acyl-carrier protein (R04960, EC 2.3.1.179). Catalysed by 3-oxoacyl-[acyl-carrier-protein] synthase II: fabF.
(14) 3-Oxodecanoyl-[acp] => (3R)-3-Hydroxydecanoyl-[acyl-carrier protein]. (3R)-3-Hydroxydecanoyl-[acyl-carrier protein] + NADP+ <=> 3-Oxodecanoyl-[acp] + NADPH (R04534, EC 1.1.1.100). Catalysed by 3-oxoacyl-[acyl-carrier protein] reductase: CNX70_17090, fabG.
(15) (3R)-3-Hydroxydecanoyl-[acyl-carrier protein] => trans-Dec-2-enoyl-[acp]. (3R)-3-Hydroxydecanoyl-[acyl-carrier protein] <=> trans-Dec-2-enoyl-[acp] + H2O (R04535, EC 4.2.1.59). Catalysed by 3-hydroxyacyl-[acyl-carrier-protein] dehydratase: fabZ.
(16) trans-Dec-2-enoyl-[acp] => Decanoyl-[acp]. Decanoyl-[acp] + NAD+ <=> trans-Dec-2-enoyl-[acp] + NADH + H+ (R04961, EC 1.3.1.9). Catalysed by enoyl-[acyl-carrier protein] reductase I: CNX70_20190, CNX70_25810. Alternatively: Decanoyl-[acp] + NADP+ <=> trans-Dec-2-enoyl-[acp] + NADPH + H+ (R04962, EC 1.3.1.10). Catalysed by enoyl-[acyl-carrier protein] reductase I: CNX70_20190, CNX70_25810.
(17) Decanoyl-[acp] + Malonyl-[acyl-carrier protein] => 3-Oxododecanoyl-[acp]. Decanoyl-[acp] + Malonyl-[acyl-carrier protein] <=> 3-Oxododecanoyl-[acp] + CO2 + Acyl-carrier protein (R04963, EC 2.3.1.179). Catalysed by 3-oxoacyl-[acyl-carrier-protein] synthase II: fabF.
(18) 3-Oxododecanoyl-[acp] => (3R)-3-Hydroxydodecanoyl-[acyl-carrier protein]. (3R)-3-Hydroxydodecanoyl-[acyl-carrier protein] + NADP+ <=> 3-Oxododecanoyl-[acp] + NADPH + H+ (R04964, EC 1.1.1.100). Catalysed by 3-oxoacyl-[acyl-carrier protein] reductase: CNX70_17090, fabG.
(19) (3R)-3-Hydroxydodecanoyl-[acyl-carrier protein] => trans-Dodec-2-enoyl-[acp]. (3R)-3-Hydroxydodecanoyl-[acyl-carrier protein] <=> trans-Dodec-2-enoyl-[acp] + H2O (R04965, EC 4.2.1.59). Catalysed by 3-hydroxyacyl-[acyl-carrier-protein] dehydratase: fabZ.
(20) trans-Dodec-2-enoyl-[acp] => Dodecanoyl-[acyl-carrier protein]. Dodecanoyl-[acyl-carrier protein] + NAD+ <=> trans-Dodec-2-enoyl-[acp] + NADH + H+ (R04724, EC 1.3.1.9). Catalysed by enoyl-[acyl-carrier protein] reductase I: CNX70_20190, CNX70_25810. Alternatively: Dodecanoyl-[acyl-carrier protein] + NADP+ <=> trans-Dodec-2-enoyl-[acp] + NADPH + H+ (R04725, EC 1.3.1.10). Catalysed by enoyl-[acyl-carrier protein] reductase I: CNX70_20190, CNX70_25810.
(21) Dodecanoyl-[acyl-carrier protein] + Malonyl-[acyl-carrier protein] => 3-Oxotetradecanoyl-[acp]. Dodecanoyl-[acyl-carrier protein] + Malonyl-[acyl-carrier protein] <=> 3-Oxotetradecanoyl-[acp] + CO2 + Acyl-carrier protein (R04726, EC 2.3.1.179). Catalysed by 3-oxoacyl-[acyl-carrier-protein] synthase II: fabF.
(22) 3-Oxotetradecanoyl-[acp] => (3R)-3-Hydroxytetradecanoyl-[acyl-carrier protein]. (3R)-3-Hydroxytetradecanoyl-[acyl-carrier protein] + NADP+ <=> 3-Oxotetradecanoyl-[acp] + NADPH + H+ (R04566, EC 1.1.1.100). Catalysed by 3-oxoacyl-[acyl-carrier protein] reductase: CNX70_17090, fabG.
(23) (3R)-3-Hydroxytetradecanoyl-[acyl-carrier protein] => trans-Tetradec-2-enoyl-[acp]. (3R)-3-Hydroxytetradecanoyl-[acyl-carrier protein] <=> trans-Tetradec-2-enoyl-[acp] + H2O (R04568, EC 4.2.1.59). Catalysed by 3-hydroxyacyl-[acyl-carrier-protein] dehydratase: fabZ.
(24) trans-Tetradec-2-enoyl-[acp] => Tetradecanoyl-[acp]. Tetradecanoyl-[acp] + NAD+ <=> trans-Tetradec-2-enoyl-[acp] + NADH + H+ (R04966, EC 1.3.1.9). Catalysed by enoyl-[acyl-carrier protein] reductase I: CNX70_20190, CNX70_25810. Alternatively: Tetradecanoyl-[acp] + NADP+ <=> trans-Tetradec-2-enoyl-[acp] + NADPH + H+ (R04967, EC 1.3.1.10). Catalysed by enoyl-[acyl-carrier protein] reductase I: CNX70_20190, CNX70_25810.
(25) Tetradecanoyl-[acp] + Malonyl-[acyl-carrier protein] => 3-Oxohexadecanoyl-[acp]. Tetradecanoyl-[acp] + Malonyl-[acyl-carrier protein] <=> 3-Oxohexadecanoyl-[acp] + CO2 + Acyl-carrier protein (R04968, EC 2.3.1.179). Catalysed by 3-oxoacyl-[acyl-carrier-protein] synthase II: fabF.
(26) 3-Oxohexadecanoyl-[acp] => (3R)-3-Hydroxypalmitoyl-[acyl-carrier protein]. (3R)-3-Hydroxypalmitoyl-[acyl-carrier protein] + NADP+ <=> 3-Oxohexadecanoyl-[acp] + NADPH + H+ (R04543, EC 1.1.1.100). Catalysed by 3-oxoacyl-[acyl-carrier protein] reductase: CNX70_17090, fabG.
(27) (3R)-3-Hydroxypalmitoyl-[acyl-carrier protein] => trans-Hexadec-2-enoyl-[acp]. (3R)-3-Hydroxypalmitoyl-[acyl-carrier protein] <=> trans-Hexadec-2-enoyl-[acp] + H2O (R04544, EC 4.2.1.59). Catalysed by 3-hydroxyacyl-[acyl-carrier-protein] dehydratase: fabZ.
(28) trans-Hexadec-2-enoyl-[acp] => Hexadecanoyl-[acp]. Hexadecanoyl-[acp] + NAD+ <=> trans-Hexadec-2-enoyl-[acp] + NADH + H+ (R04969, EC 1.3.1.9). Catalysed by enoyl-[acyl-carrier protein] reductase I: CNX70_20190, CNX70_25810. Alternatively: Hexadecanoyl-[acp] + NADP+ <=> trans-Hexadec-2-enoyl-[acp] + NADPH + H+ (R04970, EC 1.3.1.10). Catalysed by enoyl-[acyl-carrier protein] reductase I: CNX70_20190, CNX70_25810.

Fatty acid biosynthesis, initiation (module M00082, complete in this genome):
(1) Acetyl-CoA => Malonyl-CoA. ATP + Acetyl-CoA + HCO3- <=> ADP + Orthophosphate + Malonyl-CoA (R00742, EC 6.4.1.2). Catalysed by acetyl-CoA carboxylase, biotin carboxylase subunit: accC (CNX70_25445); acetyl-CoA carboxylase carboxyl transferase subunit alpha: CNX70_11580; acetyl-CoA carboxylase carboxyl transferase subunit beta: CNX70_22340; acetyl-CoA carboxylase biotin carboxyl carrier protein: accB (CNX70_25440).
(2) Malonyl-CoA => Malonyl-[acyl-carrier protein]. Malonyl-CoA + Acyl-carrier protein <=> CoA + Malonyl-[acyl-carrier protein] (R01626, EC 2.3.1.39). Catalysed by [acyl-carrier-protein] S-malonyltransferase: fabD (CNX70_20115).
(3) From the substrate of step 1: Acetyl-CoA => Acetyl-[acyl-carrier protein]. Reaction R01624. No gene is listed for this step.
(4) Acetyl-[acyl-carrier protein] + Malonyl-[acyl-carrier protein] => Acetoacetyl-[acp]. Reaction R04355 (fabF), as in step 1 of module M00083.
  Alternative to steps 3-4: Acetyl-CoA + Malonyl-[acyl-carrier protein] => Acetoacetyl-[acp]. Acetyl-CoA + Malonyl-[acyl-carrier protein] <=> Acetoacetyl-[acp] + CoA + CO2 (R10707, EC 2.3.1.180). Catalysed by 3-oxoacyl-[acyl-carrier-protein] synthase III: CNX70_20120, CNX70_24860.

beta-Oxidation (module M00087, partly present):
(1) Palmitoyl-CoA => trans-Hexadec-2-enoyl-CoA. Palmitoyl-CoA + FAD <=> trans-Hexadec-2-enoyl-CoA + FADH2 (R01279, EC 1.3.99.-). Catalysed by acyl-CoA dehydrogenase: CNX70_04345.
(2) trans-Hexadec-2-enoyl-CoA <=> (S)-3-Hydroxyhexadecanoyl-CoA. Reaction R04738. No gene is listed for this step.
(3) (S)-3-Hydroxyhexadecanoyl-CoA <=> 3-Oxopalmitoyl-CoA. (S)-3-Hydroxyhexadecanoyl-CoA + NAD+ <=> 3-Oxopalmitoyl-CoA + NADH + H+ (R04737, EC 1.1.1.35). Catalysed by 3-hydroxyacyl-CoA dehydrogenase: CNX70_03825, CNX70_16270.
(4) 3-Oxopalmitoyl-CoA <=> Tetradecanoyl-CoA + Acetyl-CoA. Tetradecanoyl-CoA + Acetyl-CoA <=> CoA + 3-Oxopalmitoyl-CoA (R03991, EC 2.3.1.16). Catalysed by acetyl-CoA acyltransferase: CNX70_16215, CNX70_03835.
(5) Tetradecanoyl-CoA => trans-Tetradec-2-enoyl-CoA. Tetradecanoyl-CoA + FAD <=> trans-Tetradec-2-enoyl-CoA + FADH2 (R03990, EC 1.3.99.-). Catalysed by acyl-CoA dehydrogenase: CNX70_04345.
(6) trans-Tetradec-2-enoyl-CoA <=> (S)-3-Hydroxytetradecanoyl-CoA. Reaction R04740. No gene is listed for this step.
(7) (S)-3-Hydroxytetradecanoyl-CoA <=> 3-Oxotetradecanoyl-CoA. (S)-3-Hydroxytetradecanoyl-CoA + NAD+ <=> 3-Oxotetradecanoyl-CoA + NADH (R04739, EC 1.1.1.35). Catalysed by 3-hydroxyacyl-CoA dehydrogenase: CNX70_03825, CNX70_16270.
(8) 3-Oxotetradecanoyl-CoA <=> Lauroyl-CoA + Acetyl-CoA. Lauroyl-CoA + Acetyl-CoA <=> CoA + 3-Oxotetradecanoyl-CoA (R03858, EC 2.3.1.16). Catalysed by acetyl-CoA acyltransferase: CNX70_16215, CNX70_03835.
(9) Lauroyl-CoA => 2-trans-Dodecenoyl-CoA. Lauroyl-CoA + FAD <=> 2-trans-Dodecenoyl-CoA + FADH2 (R03857, EC 1.3.99.-). Catalysed by acyl-CoA dehydrogenase: CNX70_04345.
(10) 2-trans-Dodecenoyl-CoA <=> (S)-3-Hydroxydodecanoyl-CoA. Reaction R04170. No gene is listed for this step.
(11) (S)-3-Hydroxydodecanoyl-CoA <=> 3-Oxododecanoyl-CoA. (S)-3-Hydroxydodecanoyl-CoA + NAD+ <=> 3-Oxododecanoyl-CoA + NADH + H+ (R04741, EC 1.1.1.35). Catalysed by 3-hydroxyacyl-CoA dehydrogenase: CNX70_03825, CNX70_16270.
(12) 3-Oxododecanoyl-CoA <=> Decanoyl-CoA + Acetyl-CoA. Decanoyl-CoA + Acetyl-CoA <=> CoA + 3-Oxododecanoyl-CoA (R04742, EC 2.3.1.16). Catalysed by acetyl-CoA acyltransferase: CNX70_16215, CNX70_03835.
(13) Decanoyl-CoA => trans-Dec-2-enoyl-CoA. Decanoyl-CoA + FAD <=> trans-Dec-2-enoyl-CoA + FADH2 (R04754, EC 1.3.99.-). Catalysed by acyl-CoA dehydrogenase: CNX70_04345.
(14) trans-Dec-2-enoyl-CoA <=> (S)-Hydroxydecanoyl-CoA. Reaction R04744. No gene is listed for this step.
(15) (S)-Hydroxydecanoyl-CoA <=> 3-Oxodecanoyl-CoA. (S)-Hydroxydecanoyl-CoA + NAD+ <=> 3-Oxodecanoyl-CoA + NADH + H+ (R04743, EC 1.1.1.35). Catalysed by 3-hydroxyacyl-CoA dehydrogenase: CNX70_03825, CNX70_16270.
(16) 3-Oxodecanoyl-CoA <=> Octanoyl-CoA + Acetyl-CoA. Octanoyl-CoA + Acetyl-CoA <=> CoA + 3-Oxodecanoyl-CoA (R03778, EC 2.3.1.16). Catalysed by acetyl-CoA acyltransferase: CNX70_16215, CNX70_03835.
(17) Octanoyl-CoA => trans-Oct-2-enoyl-CoA. Octanoyl-CoA + FAD <=> trans-Oct-2-enoyl-CoA + FADH2 (R03777, EC 1.3.99.-). Catalysed by acyl-CoA dehydrogenase: CNX70_04345.
(18) trans-Oct-2-enoyl-CoA <=> (S)-3-Hydroxyoctanoyl-CoA. Reaction R04746. No gene is listed for this step.
(19) (S)-3-Hydroxyoctanoyl-CoA <=> 3-Oxooctanoyl-CoA. (S)-3-Hydroxyoctanoyl-CoA + NAD+ <=> 3-Oxooctanoyl-CoA + NADH + H+ (R04745, EC 1.1.1.35). Catalysed by 3-hydroxyacyl-CoA dehydrogenase: CNX70_03825, CNX70_16270.
(20) 3-Oxooctanoyl-CoA <=> Hexanoyl-CoA + Acetyl-CoA. Hexanoyl-CoA + Acetyl-CoA <=> CoA + 3-Oxooctanoyl-CoA (R04747, EC 2.3.1.16). Catalysed by acetyl-CoA acyltransferase: CNX70_16215, CNX70_03835.
(21) Hexanoyl-CoA => trans-Hex-2-enoyl-CoA. Hexanoyl-CoA + FAD <=> trans-Hex-2-enoyl-CoA + FADH2 (R04751, EC 1.3.8.1, 1.3.99.-). Catalysed by butyryl-CoA dehydrogenase: CNX70_00805; acyl-CoA dehydrogenase: CNX70_04345.
(22) trans-Hex-2-enoyl-CoA <=> (S)-Hydroxyhexanoyl-CoA. Reaction R04749. No gene is listed for this step.
(23) (S)-Hydroxyhexanoyl-CoA <=> 3-Oxohexanoyl-CoA. (S)-Hydroxyhexanoyl-CoA + NAD+ <=> 3-Oxohexanoyl-CoA + NADH + H+ (R04748, EC 1.1.1.35). Catalysed by 3-hydroxyacyl-CoA dehydrogenase: CNX70_03825, CNX70_16270.
(24) 3-Oxohexanoyl-CoA <=> Butanoyl-CoA + Acetyl-CoA. Acetyl-CoA + Butanoyl-CoA <=> CoA + 3-Oxohexanoyl-CoA (R01177, EC 2.3.1.16, 2.3.1.9). Catalysed by acetyl-CoA C-acetyltransferase: CNX70_00795, CNX70_02130, CNX70_16215; acetyl-CoA acyltransferase: CNX70_16215, CNX70_03835.
(25) Butanoyl-CoA <=> Crotonoyl-CoA. Butanoyl-CoA + FAD <=> FADH2 + Crotonoyl-CoA (R01175, EC 1.3.8.1, 1.3.99.-). Catalysed by butyryl-CoA dehydrogenase: CNX70_00805; acyl-CoA dehydrogenase: CNX70_04345.
(26) Crotonoyl-CoA <=> (S)-3-Hydroxybutanoyl-CoA. Reaction R03026. No gene is listed for this step.
(27) (S)-3-Hydroxybutanoyl-CoA <=> Acetoacetyl-CoA. (S)-3-Hydroxybutanoyl-CoA + NAD+ <=> Acetoacetyl-CoA + NADH + H+ (R01975, EC 1.1.1.35). Catalysed by 3-hydroxyacyl-CoA dehydrogenase: CNX70_03825, CNX70_16270.
(28) Acetoacetyl-CoA <=> Acetyl-CoA. 2 Acetyl-CoA <=> CoA + Acetoacetyl-CoA (R00238, EC 2.3.1.16, 2.3.1.9). Catalysed by acetyl-CoA C-acetyltransferase: CNX70_00795, CNX70_02130, CNX70_16215; acetyl-CoA acyltransferase: CNX70_16215, CNX70_03835.

Further reactions:
  Hexadecanoic acid => Palmitoyl-CoA. ATP + Hexadecanoic acid + CoA <=> AMP + Palmitoyl-CoA + Diphosphate (R01280, EC 6.2.1.3). Catalysed by long-chain-fatty-acid---CoA ligase: CNX70_01955, CNX70_12230, CNX70_13245, CNX70_27655, CNX70_27660.
  Hexadecanoyl-[acp] => 3-Oxostearoyl-[acp]. Hexadecanoyl-[acp] + Malonyl-[acyl-carrier protein] <=> 3-Oxostearoyl-[acp] + Acyl-carrier protein + CO2 (R07762, EC 2.3.1.179). Catalysed by 3-oxoacyl-[acyl-carrier-protein] synthase II: fabF.
  3-Oxostearoyl-[acp] => (3R)-3-Hydroxyoctadecanoyl-[acyl-carrier protein]. 3-Oxostearoyl-[acp] + NADPH + H+ <=> (3R)-3-Hydroxyoctadecanoyl-[acyl-carrier protein] + NADP+ (R07763, EC 1.1.1.100). Catalysed by 3-oxoacyl-[acyl-carrier protein] reductase: CNX70_17090, fabG.
  (3R)-3-Hydroxyoctadecanoyl-[acyl-carrier protein] => (2E)-Octadecenoyl-[acp]. (3R)-3-Hydroxyoctadecanoyl-[acyl-carrier protein] <=> (2E)-Octadecenoyl-[acp] + H2O (R07764, EC 2.3.1.-, 4.2.1.-). Catalysed by 3-hydroxyacyl-[acyl-carrier-protein] dehydratase: fabZ.
  (2E)-Octadecenoyl-[acp] => Octadecanoyl-[acyl-carrier protein]. (2E)-Octadecenoyl-[acp] + NADH + H+ <=> Octadecanoyl-[acyl-carrier protein] + NAD+ (R07765, EC 1.3.1.9). Catalysed by enoyl-[acyl-carrier protein] reductase I: CNX70_20190, CNX70_25810.
  Links Stearoyl-CoA and Oleoyl-CoA. Stearoyl-CoA + 2 Ferrocytochrome b5 + Oxygen + 2 H+ <=> Oleoyl-CoA + 2 Ferricytochrome b5 + 2 H2O (R02222, EC 1.14.19.1). Catalysed by stearoyl-CoA desaturase (Delta-9 desaturase): CNX70_23885.

Modules complete in this genome:
  beta-Oxidation, acyl-CoA synthesis (M00086)
  Fatty acid biosynthesis, initiation (M00082)
  Fatty acid biosynthesis, elongation (M00083)
